Pathway: Fatty acid degradation - Cupriavidus sp. KK10
KEGG pathway cuk00071
Organism: Cupriavidus sp. KK10 (Prokaryotes > Bacteria > Betaproteobacteria > Cupriavidus)
Derived from the reference map by orthology, which does not show that the pathway is active here.
Class: Metabolism > Lipid metabolism

beta-Oxidation (module M00087, complete in this genome):
1) Palmitoyl-CoA => trans-Hexadec-2-enoyl-CoA. Palmitoyl-CoA + FAD <=> trans-Hexadec-2-enoyl-CoA + FADH2 (R01279, EC 1.3.8.7, 1.3.8.8). Catalysed by acyl-CoA dehydrogenase: KB879_24190, KB879_24890, KB879_25940, KB879_20895, KB879_20995, KB879_05430, KB879_07595, KB879_11730, KB879_14095, KB879_14165, KB879_35175, KB879_07565; long-chain-acyl-CoA dehydrogenase: KB879_06660, KB879_20335, KB879_20975.
2) trans-Hexadec-2-enoyl-CoA <=> (S)-3-Hydroxyhexadecanoyl-CoA. (S)-3-Hydroxyhexadecanoyl-CoA <=> trans-Hexadec-2-enoyl-CoA + H2O (R04738, EC 4.2.1.17). Catalysed by enoyl-CoA hydratase: KB879_28845, KB879_37310.
3) (S)-3-Hydroxyhexadecanoyl-CoA <=> 3-Oxopalmitoyl-CoA. (S)-3-Hydroxyhexadecanoyl-CoA + NAD+ <=> 3-Oxopalmitoyl-CoA + NADH + H+ (R04737, EC 1.1.1.35). Catalysed by 3-hydroxyacyl-CoA dehydrogenase: KB879_02680, KB879_07875.
4) 3-Oxopalmitoyl-CoA <=> Tetradecanoyl-CoA + Acetyl-CoA. Tetradecanoyl-CoA + Acetyl-CoA <=> CoA + 3-Oxopalmitoyl-CoA (R03991, EC 2.3.1.16). Catalysed by acetyl-CoA acyltransferase: KB879_02685, KB879_21755.
5) Tetradecanoyl-CoA => trans-Tetradec-2-enoyl-CoA. Tetradecanoyl-CoA + FAD <=> trans-Tetradec-2-enoyl-CoA + FADH2 (R03990, EC 1.3.8.7, 1.3.8.8). Catalysed by acyl-CoA dehydrogenase: KB879_24190, KB879_24890, KB879_25940, KB879_20895, KB879_20995, KB879_05430, KB879_07595, KB879_11730, KB879_14095, KB879_14165, KB879_35175, KB879_07565; long-chain-acyl-CoA dehydrogenase: KB879_06660, KB879_20335, KB879_20975.
6) trans-Tetradec-2-enoyl-CoA <=> (S)-3-Hydroxytetradecanoyl-CoA. (S)-3-Hydroxytetradecanoyl-CoA <=> trans-Tetradec-2-enoyl-CoA + H2O (R04740, EC 4.2.1.17). Catalysed by enoyl-CoA hydratase: KB879_28845, KB879_37310.
7) (S)-3-Hydroxytetradecanoyl-CoA <=> 3-Oxotetradecanoyl-CoA. (S)-3-Hydroxytetradecanoyl-CoA + NAD+ <=> 3-Oxotetradecanoyl-CoA + NADH (R04739, EC 1.1.1.35). Catalysed by 3-hydroxyacyl-CoA dehydrogenase: KB879_02680, KB879_07875.
8) 3-Oxotetradecanoyl-CoA <=> Lauroyl-CoA + Acetyl-CoA. Lauroyl-CoA + Acetyl-CoA <=> CoA + 3-Oxotetradecanoyl-CoA (R03858, EC 2.3.1.16). Catalysed by acetyl-CoA acyltransferase: KB879_02685, KB879_21755.
9) Lauroyl-CoA => 2-trans-Dodecenoyl-CoA. Lauroyl-CoA + FAD <=> 2-trans-Dodecenoyl-CoA + FADH2 (R03857, EC 1.3.8.7, 1.3.8.8). Catalysed by acyl-CoA dehydrogenase: KB879_24190, KB879_24890, KB879_25940, KB879_20895, KB879_20995, KB879_05430, KB879_07595, KB879_11730, KB879_14095, KB879_14165, KB879_35175, KB879_07565; long-chain-acyl-CoA dehydrogenase: KB879_06660, KB879_20335, KB879_20975.
10) 2-trans-Dodecenoyl-CoA <=> (S)-3-Hydroxydodecanoyl-CoA. (S)-3-Hydroxydodecanoyl-CoA <=> 2-trans-Dodecenoyl-CoA + H2O (R04170, EC 4.2.1.17). Catalysed by enoyl-CoA hydratase: KB879_28845, KB879_37310.
11) (S)-3-Hydroxydodecanoyl-CoA <=> 3-Oxododecanoyl-CoA. (S)-3-Hydroxydodecanoyl-CoA + NAD+ <=> 3-Oxododecanoyl-CoA + NADH + H+ (R04741, EC 1.1.1.35). Catalysed by 3-hydroxyacyl-CoA dehydrogenase: KB879_02680, KB879_07875.
12) 3-Oxododecanoyl-CoA <=> Decanoyl-CoA + Acetyl-CoA. Decanoyl-CoA + Acetyl-CoA <=> CoA + 3-Oxododecanoyl-CoA (R04742, EC 2.3.1.16). Catalysed by acetyl-CoA acyltransferase: KB879_02685, KB879_21755.
13) Decanoyl-CoA => trans-Dec-2-enoyl-CoA. Decanoyl-CoA + FAD <=> trans-Dec-2-enoyl-CoA + FADH2 (R04754, EC 1.3.8.7, 1.3.8.8). Catalysed by acyl-CoA dehydrogenase: KB879_24190, KB879_24890, KB879_25940, KB879_20895, KB879_20995, KB879_05430, KB879_07595, KB879_11730, KB879_14095, KB879_14165, KB879_35175, KB879_07565; long-chain-acyl-CoA dehydrogenase: KB879_06660, KB879_20335, KB879_20975.
14) trans-Dec-2-enoyl-CoA <=> (S)-Hydroxydecanoyl-CoA. (S)-Hydroxydecanoyl-CoA <=> trans-Dec-2-enoyl-CoA + H2O (R04744, EC 4.2.1.17). Catalysed by enoyl-CoA hydratase: KB879_28845, KB879_37310.
15) (S)-Hydroxydecanoyl-CoA <=> 3-Oxodecanoyl-CoA. (S)-Hydroxydecanoyl-CoA + NAD+ <=> 3-Oxodecanoyl-CoA + NADH + H+ (R04743, EC 1.1.1.35). Catalysed by 3-hydroxyacyl-CoA dehydrogenase: KB879_02680, KB879_07875.
16) 3-Oxodecanoyl-CoA <=> Octanoyl-CoA + Acetyl-CoA. Octanoyl-CoA + Acetyl-CoA <=> CoA + 3-Oxodecanoyl-CoA (R03778, EC 2.3.1.16). Catalysed by acetyl-CoA acyltransferase: KB879_02685, KB879_21755.
17) Octanoyl-CoA => trans-Oct-2-enoyl-CoA. Octanoyl-CoA + FAD <=> trans-Oct-2-enoyl-CoA + FADH2 (R03777, EC 1.3.8.7, 1.3.8.8). Catalysed by acyl-CoA dehydrogenase: KB879_24190, KB879_24890, KB879_25940, KB879_20895, KB879_20995, KB879_05430, KB879_07595, KB879_11730, KB879_14095, KB879_14165, KB879_35175, KB879_07565; long-chain-acyl-CoA dehydrogenase: KB879_06660, KB879_20335, KB879_20975.
18) trans-Oct-2-enoyl-CoA <=> (S)-3-Hydroxyoctanoyl-CoA. (S)-3-Hydroxyoctanoyl-CoA <=> trans-Oct-2-enoyl-CoA + H2O (R04746, EC 4.2.1.17). Catalysed by enoyl-CoA hydratase: KB879_28845, KB879_37310.
19) (S)-3-Hydroxyoctanoyl-CoA <=> 3-Oxooctanoyl-CoA. (S)-3-Hydroxyoctanoyl-CoA + NAD+ <=> 3-Oxooctanoyl-CoA + NADH + H+ (R04745, EC 1.1.1.35). Catalysed by 3-hydroxyacyl-CoA dehydrogenase: KB879_02680, KB879_07875.
20) 3-Oxooctanoyl-CoA <=> Hexanoyl-CoA + Acetyl-CoA. Hexanoyl-CoA + Acetyl-CoA <=> CoA + 3-Oxooctanoyl-CoA (R04747, EC 2.3.1.16). Catalysed by acetyl-CoA acyltransferase: KB879_02685, KB879_21755.
21) Hexanoyl-CoA => trans-Hex-2-enoyl-CoA. Hexanoyl-CoA + FAD <=> trans-Hex-2-enoyl-CoA + FADH2 (R04751, EC 1.3.8.1, 1.3.8.7, 1.3.8.8). Catalysed by butyryl-CoA dehydrogenase: KB879_00745; acyl-CoA dehydrogenase: KB879_24190, KB879_24890, KB879_25940, KB879_20895, KB879_20995, KB879_05430, KB879_07595, KB879_11730, KB879_14095, KB879_14165, KB879_35175, KB879_07565; long-chain-acyl-CoA dehydrogenase: KB879_06660, KB879_20335, KB879_20975.
22) trans-Hex-2-enoyl-CoA <=> (S)-Hydroxyhexanoyl-CoA. (S)-Hydroxyhexanoyl-CoA <=> trans-Hex-2-enoyl-CoA + H2O (R04749, EC 4.2.1.17). Catalysed by enoyl-CoA hydratase: KB879_28845, KB879_37310.
23) (S)-Hydroxyhexanoyl-CoA <=> 3-Oxohexanoyl-CoA. (S)-Hydroxyhexanoyl-CoA + NAD+ <=> 3-Oxohexanoyl-CoA + NADH + H+ (R04748, EC 1.1.1.35). Catalysed by 3-hydroxyacyl-CoA dehydrogenase: KB879_02680, KB879_07875.
24) 3-Oxohexanoyl-CoA <=> Butanoyl-CoA + Acetyl-CoA. Acetyl-CoA + Butanoyl-CoA <=> CoA + 3-Oxohexanoyl-CoA (R01177, EC 2.3.1.16, 2.3.1.9). Catalysed by acetyl-CoA C-acetyltransferase: KB879_20755, KB879_20785, KB879_21250, KB879_00735, KB879_06705, KB879_07410, KB879_07440, KB879_07885, KB879_11740, KB879_13790, KB879_13825, KB879_34960, KB879_34965, KB879_35035, KB879_37305, KB879_33320; acetyl-CoA acyltransferase: KB879_02685, KB879_21755.
25) Butanoyl-CoA => Crotonoyl-CoA. Butanoyl-CoA + FAD <=> FADH2 + Crotonoyl-CoA (R01175, EC 1.3.8.1, 1.3.8.7). Catalysed by butyryl-CoA dehydrogenase: KB879_00745; acyl-CoA dehydrogenase: KB879_24190, KB879_24890, KB879_25940, KB879_20895, KB879_20995, KB879_05430, KB879_07595, KB879_11730, KB879_14095, KB879_14165, KB879_35175, KB879_07565.
26) Crotonoyl-CoA <=> (S)-3-Hydroxybutanoyl-CoA. (S)-3-Hydroxybutanoyl-CoA <=> Crotonoyl-CoA + H2O (R03026, EC 4.2.1.17). Catalysed by enoyl-CoA hydratase: KB879_28845, KB879_37310.
27) (S)-3-Hydroxybutanoyl-CoA <=> Acetoacetyl-CoA. (S)-3-Hydroxybutanoyl-CoA + NAD+ <=> Acetoacetyl-CoA + NADH + H+ (R01975, EC 1.1.1.35). Catalysed by 3-hydroxyacyl-CoA dehydrogenase: KB879_02680, KB879_07875.
28) Acetoacetyl-CoA <=> Acetyl-CoA. 2 Acetyl-CoA <=> CoA + Acetoacetyl-CoA (R00238, EC 2.3.1.16, 2.3.1.9). Catalysed by acetyl-CoA C-acetyltransferase: KB879_20755, KB879_20785, KB879_21250, KB879_00735, KB879_06705, KB879_07410, KB879_07440, KB879_07885, KB879_11740, KB879_13790, KB879_13825, KB879_34960, KB879_34965, KB879_35035, KB879_37305, KB879_33320; acetyl-CoA acyltransferase: KB879_02685, KB879_21755.

Further reactions:
- Hexadecanoic acid <=> Palmitoyl-CoA. ATP + Hexadecanoic acid + CoA <=> AMP + Palmitoyl-CoA + Diphosphate (R01280, EC 6.2.1.3). Catalysed by long-chain-fatty-acid---CoA ligase: KB879_20835, KB879_01490, KB879_06690, KB879_09290, KB879_11760, KB879_37800, KB879_26935, KB879_28755, KB879_29070.
- Glutaryl-CoA => Crotonoyl-CoA. Glutaryl-CoA + FAD <=> FADH2 + Crotonoyl-CoA + CO2 (R02487, EC 1.3.8.6). Catalysed by glutaryl-CoA dehydrogenase: KB879_26040.
- Primary alcohol <=> Aldehyde. Primary alcohol + NAD+ <=> Aldehyde + NADH + H+ (R00623, EC 1.1.1.1). Catalysed by S-(hydroxymethyl)glutathione dehydrogenase / alcohol dehydrogenase: KB879_10795, KB879_15100, KB879_35250, KB879_32330; alcohol dehydrogenase, propanol-preferring: KB879_11925; alcohol dehydrogenase: KB879_11895.
- Aldehyde <=> Fatty acid. Aldehyde + NAD+ + H2O <=> Fatty acid + NADH + H+ (R00631, EC 1.2.1.3). Catalysed by aldehyde dehydrogenase (NAD+): KB879_21885, KB879_03980, KB879_35265, KB879_32280, KB879_32360.
- Fatty acid => alpha-Hydroxy fatty acid. [Reduced NADPH---hemoprotein reductase] + Fatty acid + Oxygen <=> alpha-Hydroxy fatty acid + [Oxidized NADPH---hemoprotein reductase] + H2O (R04121, EC 1.14.14.1). Catalysed by cytochrome P450 / NADPH-cytochrome P450 reductase: KB879_09820.
- Oxidized rubredoxin => Reduced rubredoxin. 2 Reduced rubredoxin + NAD+ + H+ <=> 2 Oxidized rubredoxin + NADH (R02000, EC 1.18.1.3). Catalysed by 3-phenylpropionate/trans-cinnamate dioxygenase ferredoxin reductase component: KB879_08280, KB879_08730.

Modules complete in this genome:
- beta-Oxidation, acyl-CoA synthesis (M00086)
- beta-Oxidation (M00087)
